Pathway: Metabolic pathways - Thalassotalea sp. PS06 (part 6 of 8)
KEGG pathway thap01100
Organism: Thalassotalea sp. PS06 (Prokaryotes > Bacteria > other Gammaproteobacteria > Thalassotalea)
Derived from the reference map by orthology, which does not show that the pathway is active here.

## Further reactions
* Ubiquinone + NADH + H+ => Ubiquinol + NAD+. Ubiquinone + NADH + H+ + 4 H+ <=> Ubiquinol + NAD+ + 4 H+ (R11945, EC 7.1.1.2). Catalysed by NADH-quinone oxidoreductase subunit A: FNC98_05510; NADH-quinone oxidoreductase subunit B: FNC98_05515; NADH-quinone oxidoreductase subunit E: nuoE (FNC98_05525); NADH-quinone oxidoreductase subunit F: nuoF (FNC98_05530); NADH-quinone oxidoreductase subunit G: nuoG (FNC98_05535); NADH-quinone oxidoreductase subunit H: nuoH (FNC98_05540); NADH-quinone oxidoreductase subunit I: nuoI (FNC98_05545); NADH-quinone oxidoreductase subunit J: nuoJ (FNC98_05550); NADH-quinone oxidoreductase subunit K: nuoK (FNC98_05555); NADH-quinone oxidoreductase subunit L: nuoL (FNC98_05560); NADH-quinone oxidoreductase subunit M: FNC98_05565; NADH-quinone oxidoreductase subunit N: FNC98_05570; NADH-quinone oxidoreductase subunit C/D: nuoC (FNC98_05520).
* D-Ribose 5-phosphate <=> 5-Phospho-alpha-D-ribose 1-diphosphate. ATP + D-Ribose 5-phosphate <=> AMP + 5-Phospho-alpha-D-ribose 1-diphosphate (R01049, EC 2.7.6.1). Catalysed by ribose-phosphate pyrophosphokinase: FNC98_10105.
* 2-Oxoadipate <=> Glutaryl-CoA. 2-Oxoadipate + CoA + NAD+ <=> Glutaryl-CoA + CO2 + NADH + H+ (R01933, EC 1.2.1.-). Catalysed by dihydrolipoyl dehydrogenase: lpdA; 2-oxoglutarate dehydrogenase E2 component (dihydrolipoamide succinyltransferase): odhB.
* Malonyl-[acyl-carrier protein] + Hexadecanoyl-[acp] <=> 3-Oxostearoyl-[acp]. Hexadecanoyl-[acp] + Malonyl-[acyl-carrier protein] <=> 3-Oxostearoyl-[acp] + Acyl-carrier protein + CO2 (R07762, EC 2.3.1.179, 2.3.1.41). Catalysed by 3-oxoacyl-[acyl-carrier-protein] synthase I: fabB; 3-oxoacyl-[acyl-carrier-protein] synthase II: fabF.
* 3-Oxostearoyl-[acp] <=> (3R)-3-Hydroxyoctadecanoyl-[acyl-carrier protein]. 3-Oxostearoyl-[acp] + NADPH + H+ <=> (3R)-3-Hydroxyoctadecanoyl-[acyl-carrier protein] + NADP+ (R07763, EC 1.1.1.100). Catalysed by 3-oxoacyl-[acyl-carrier protein] reductase: FNC98_00190, FNC98_05275, fabG, FNC98_16715.
* (3R)-3-Hydroxyoctadecanoyl-[acyl-carrier protein] <=> (2E)-Octadecenoyl-[acp]. (3R)-3-Hydroxyoctadecanoyl-[acyl-carrier protein] <=> (2E)-Octadecenoyl-[acp] + H2O (R07764, EC 2.3.1.-, 4.2.1.-). Catalysed by 3-hydroxyacyl-[acyl-carrier-protein] dehydratase: fabZ.
* Retinol <=> Retinal. Retinol + NAD+ <=> Retinal + NADH + H+ (R02124, EC 1.1.1.1). Catalysed by S-(hydroxymethyl)glutathione dehydrogenase / alcohol dehydrogenase: FNC98_15105.
* CoA <=> Acyl-carrier protein. CoA + Apo-[acyl-carrier protein] <=> Adenosine 3',5'-bisphosphate + Acyl-carrier protein (R01625, EC 2.7.8.7). Catalysed by holo-[acyl-carrier protein] synthase: FNC98_12060.
* Acyl-carrier protein <=> Pantetheine 4'-phosphate. Acyl-carrier protein + H2O <=> Pantetheine 4'-phosphate + Apo-[acyl-carrier protein] (R01623, EC 3.1.4.14). Catalysed by acyl carrier protein phosphodiesterase: FNC98_03015.
* Pantetheine 4'-phosphate <=> Dephospho-CoA. Dephospho-CoA + H2O <=> Pantetheine 4'-phosphate + AMP (R03036, EC 3.6.1.9). Catalysed by nucleoside triphosphate diphosphatase: mazG (FNC98_12040).
* Acetoacetyl-CoA <=> Acetoacetate. Succinyl-CoA + Acetoacetate <=> Succinate + Acetoacetyl-CoA (R00410, EC 2.8.3.5). Catalysed by 3-oxoacid CoA-transferase subunit A: FNC98_01980, FNC98_03840, FNC98_09765; 3-oxoacid CoA-transferase subunit B: FNC98_01985, FNC98_03835, FNC98_09770.
* (S)-3-Hydroxybutanoyl-CoA <=> (R)-3-Hydroxybutanoyl-CoA (R03276, EC 5.1.2.3). Catalysed by 3-hydroxyacyl-CoA dehydrogenase / enoyl-CoA hydratase / 3-hydroxybutyryl-CoA epimerase: fadJ; 3-hydroxyacyl-CoA dehydrogenase / enoyl-CoA hydratase / 3-hydroxybutyryl-CoA epimerase / enoyl-CoA isomerase: fadB.
* Poly-beta-hydroxybutyrate <=> (R)-3-((R)-3-Hydroxybutanoyloxy)butanoate. Poly-beta-hydroxybutyrate + H2O <=> Poly[(R)-3-hydroxybutanoate]x + (R)-3-((R)-3-Hydroxybutanoyloxy)butanoate (R05118, EC 3.1.1.75). Catalysed by poly(3-hydroxybutyrate) depolymerase: FNC98_16230.
* Crotonoyl-CoA <=> Butanoyl-CoA. Butanoyl-CoA + NAD+ <=> Crotonoyl-CoA + NADH + H+ (R01171, EC 1.3.1.44). Catalysed by enoyl-[acyl-carrier protein] reductase / trans-2-enoyl-CoA reductase (NAD+): FNC98_04675.
* 3-Oxopropanoate <=> beta-Alanine. L-Alanine + 3-Oxopropanoate <=> Pyruvate + beta-Alanine (R00907, EC 2.6.1.18). Catalysed by beta-alanine--pyruvate transaminase: FNC98_01115.
* 3-Oxopropanoate <=> beta-Alanine. beta-Alanine + 2-Oxoglutarate <=> 3-Oxopropanoate + L-Glutamate (R00908, EC 2.6.1.19). Catalysed by 4-aminobutyrate aminotransferase / (S)-3-amino-2-methylpropionate transaminase / 5-aminovalerate transaminase: gabT.
* Propanoyl-CoA <=> Propanoyl phosphate. Propanoyl-CoA + Orthophosphate <=> Propanoyl phosphate + CoA (R00921, EC 2.3.1.8). Catalysed by phosphate acetyltransferase: FNC98_08940.
* Propanoyl-CoA <=> 2-Methylacetoacetyl-CoA. Propanoyl-CoA + Acetyl-CoA <=> CoA + 2-Methylacetoacetyl-CoA (R00927, EC 2.3.1.16). Catalysed by acetyl-CoA acyltransferase: fadA, fadI.
* Propanoyl-CoA <=> Enzyme N6-(S-propyldihydrolipoyl)lysine. Propanoyl-CoA + Enzyme N6-(dihydrolipoyl)lysine <=> CoA + Enzyme N6-(S-propyldihydrolipoyl)lysine (R10998, EC 2.3.1.168). Catalysed by 2-oxoisovalerate dehydrogenase E2 component (dihydrolipoyl transacylase): FNC98_06925.
* 2,5-Dichloro-4-oxohex-2-enedioate <=> 2,5-Dichloro-carboxymethylenebut-2-en-4-olide. 2,5-Dichloro-carboxymethylenebut-2-en-4-olide + H2O <=> 2,5-Dichloro-4-oxohex-2-enedioate (R06835, EC 3.1.1.45). Catalysed by carboxymethylenebutenolidase: FNC98_09375.
* L-Glutamate <=> L-Glutamine. L-Glutamine + H2O <=> L-Glutamate + Ammonia (R00256, EC 6.3.5.5). Catalysed by carbamoyl-phosphate synthase large subunit: carB; carbamoyl-phosphate synthase small subunit: carA.
* L-Glutamate <=> D-Glutamate (R00260, EC 5.1.1.3). Catalysed by glutamate racemase: murI (FNC98_06890).
* 2-Oxoglutarate <=> L-Glutamate. 2 L-Glutamate + NADP+ <=> L-Glutamine + 2-Oxoglutarate + NADPH + H+ (R00114, EC 1.4.1.13). Catalysed by glutamate synthase (NADPH) large chain: gltB; glutamate synthase (NADPH) small chain: FNC98_14180.
* L-Glutamate <=> (S)-1-Pyrroline-5-carboxylate. (S)-1-Pyrroline-5-carboxylate + NAD+ + 2 H2O <=> L-Glutamate + NADH + H+ (R00707, EC 1.2.1.88). Catalysed by RHH-type transcriptional regulator, proline utilization regulon repressor / proline dehydrogenase / delta 1-pyrroline-5-carboxylate dehydrogenase: putA.
* 2-Oxoglutarate <=> L-Glutamate. L-Glutamate + NAD+ + H2O <=> 2-Oxoglutarate + Ammonia + NADH + H+ (R00243, EC 1.4.1.2). Catalysed by glutamate dehydrogenase: FNC98_07335.
* Glyoxylate <=> Glycolate. Glycolate + NADP+ <=> Glyoxylate + NADPH + H+ (R00465, EC 1.1.1.79). Catalysed by glyoxylate/hydroxypyruvate reductase: FNC98_10980.
* (4R)-4-Hydroxy-2-oxoglutarate <=> L-erythro-4-Hydroxyglutamate. L-erythro-4-Hydroxyglutamate + 2-Oxoglutarate <=> (4R)-4-Hydroxy-2-oxoglutarate + L-Glutamate (R05052, EC 2.6.1.1). Catalysed by aspartate aminotransferase: FNC98_16135.
* L-erythro-4-Hydroxyglutamate <=> L-1-Pyrroline-3-hydroxy-5-carboxylate. L-1-Pyrroline-3-hydroxy-5-carboxylate + NAD+ + 2 H2O <=> L-erythro-4-Hydroxyglutamate + NADH + H+ (R04444, EC 1.2.1.88). Catalysed by RHH-type transcriptional regulator, proline utilization regulon repressor / proline dehydrogenase / delta 1-pyrroline-5-carboxylate dehydrogenase: putA.
* L-erythro-4-Hydroxyglutamate <=> L-1-Pyrroline-3-hydroxy-5-carboxylate. L-1-Pyrroline-3-hydroxy-5-carboxylate + NADP+ + 2 H2O <=> L-erythro-4-Hydroxyglutamate + NADPH + H+ (R04445, EC 1.2.1.88). Catalysed by RHH-type transcriptional regulator, proline utilization regulon repressor / proline dehydrogenase / delta 1-pyrroline-5-carboxylate dehydrogenase: putA.
* L-erythro-4-Hydroxyglutamate <=> L-4-Hydroxyglutamate semialdehyde. L-erythro-4-Hydroxyglutamate + NADH + H+ <=> L-4-Hydroxyglutamate semialdehyde + NAD+ + H2O (R05051, EC 1.2.1.88). Catalysed by RHH-type transcriptional regulator, proline utilization regulon repressor / proline dehydrogenase / delta 1-pyrroline-5-carboxylate dehydrogenase: putA.
* (4R)-4-Hydroxy-2-oxoglutarate <=> L-erythro-4-Hydroxyglutamate. D-Aspartate + (4R)-4-Hydroxy-2-oxoglutarate <=> Oxaloacetate + L-erythro-4-Hydroxyglutamate (R05053, EC 2.6.1.21). Catalysed by D-alanine transaminase: FNC98_05425, FNC98_10710.
* Glycine <=> L-2-Amino-3-oxobutanoic acid. Acetyl-CoA + Glycine <=> CoA + L-2-Amino-3-oxobutanoic acid (R00371, EC 2.3.1.29). Catalysed by glycine C-acetyltransferase: FNC98_15115.
* Glycine <=> L-Threonine. L-Threonine <=> Glycine + Acetaldehyde (R00751, EC 4.1.2.48). Catalysed by threonine aldolase: ltaE (FNC98_05785).
* L-Threonine <=> L-2-Amino-3-oxobutanoic acid. L-Threonine + NAD+ <=> L-2-Amino-3-oxobutanoic acid + NADH + H+ (R01465, EC 1.1.1.103). Catalysed by threonine 3-dehydrogenase: FNC98_15120.
* L-Aspartate <=> D-Aspartate (R00491, EC 5.1.1.13). Catalysed by aspartate racemase: FNC98_09340.
* Acetate <=> Acetyl adenylate. ATP + Acetate <=> Diphosphate + Acetyl adenylate (R00316, EC 6.2.1.1). Catalysed by acetyl-CoA synthetase: acs, FNC98_15545.
* Acetyl adenylate <=> Acetyl-CoA. Acetyl adenylate + CoA <=> AMP + Acetyl-CoA (R00236, EC 6.2.1.1). Catalysed by acetyl-CoA synthetase: acs, FNC98_15545.
* Acetaldehyde <=> Acetate. Acetaldehyde + NAD+ + H2O <=> Acetate + NADH + H+ (R00710, EC 1.2.1.3). Catalysed by aldehyde dehydrogenase (NAD+): FNC98_11105.
* Acetyl phosphate <=> Acetate. Acetyl phosphate + H2O <=> Acetate + Orthophosphate (R00317, EC 3.6.1.7). Catalysed by acylphosphatase: FNC98_08645.
* Pyruvate <=> (R)-Lactate. (R)-Lactate + Acceptor <=> Pyruvate + Reduced acceptor (R00297, EC 1.1.99.6). Catalysed by D-lactate dehydrogenase: FNC98_16530.
* Pyruvate <=> (R)-Lactate. (R)-Lactate + NAD+ <=> Pyruvate + NADH + H+ (R00704, EC 1.1.1.28). Catalysed by D-lactate dehydrogenase: FNC98_01580.
* Pyruvate <=> L-Cysteine. L-Cysteine + H2O <=> Hydrogen sulfide + Pyruvate + Ammonia (R00782, EC 4.4.1.13). Catalysed by cysteine-S-conjugate beta-lyase: FNC98_07640.
* L-Cystine <=> Thiocysteine. L-Cystine + H2O <=> Pyruvate + Ammonia + Thiocysteine (R02408, EC 4.4.1.13). Catalysed by cysteine-S-conjugate beta-lyase: FNC98_07640.
* L-Cysteate <=> 3-Sulfopyruvate. L-Cysteate + 2-Oxoglutarate <=> 3-Sulfopyruvate + L-Glutamate (R02433, EC 2.6.1.1). Catalysed by aspartate aminotransferase: FNC98_16135.
* L-Cysteate <=> Pyruvate. L-Cysteate + H2O <=> Pyruvate + HSO3- + Ammonia (R07634, EC 4.4.1.25). Catalysed by L-cysteate sulfo-lyase: FNC98_09245.
* Pyruvate <=> D-Alanine. D-Alanine + 2-Oxoglutarate <=> Pyruvate + D-Glutamate (R01148, EC 2.6.1.21). Catalysed by D-alanine transaminase: FNC98_05425, FNC98_10710.
* D-Alanine <=> D-Alanyl-D-alanine. ATP + 2 D-Alanine <=> ADP + Orthophosphate + D-Alanyl-D-alanine (R01150, EC 6.3.2.4). Catalysed by D-alanine-D-alanine ligase: FNC98_02655.
* Pyruvate <=> D-Alanine. D-Amino acid + Pyruvate <=> 2-Oxo acid + D-Alanine (R01344, EC 2.6.1.21). Catalysed by D-alanine transaminase: FNC98_05425, FNC98_10710.
* 3-Sulfinylpyruvate <=> 3-Sulfino-L-alanine. 3-Sulfino-L-alanine + 2-Oxoglutarate <=> 3-Sulfinylpyruvate + L-Glutamate (R02619, EC 2.6.1.1). Catalysed by aspartate aminotransferase: FNC98_16135.
* L-Cysteine + [Enzyme]-cysteine <=> [Enzyme]-S-sulfanylcysteine. [Enzyme]-cysteine + L-Cysteine <=> [Enzyme]-S-sulfanylcysteine + L-Alanine (R07460, EC 2.8.1.7). Catalysed by cysteine desulfurase: FNC98_04865, FNC98_13330.
* Mercaptopyruvate <=> L-Cysteine. L-Cysteine + 2-Oxoglutarate <=> Mercaptopyruvate + Glutamate (R00896, EC 2.6.1.1). Catalysed by aspartate aminotransferase: FNC98_16135.
* Phosphoenolpyruvate <=> Pyruvate. Nucleoside triphosphate + Pyruvate <=> NDP + Phosphoenolpyruvate (R02320, EC 2.7.1.40). Catalysed by pyruvate kinase: pyk.
* Oxaloacetate <=> L-Aspartate. L-Aspartate + H2O + Oxygen <=> Oxaloacetate + Ammonia + Hydrogen peroxide (R00357, EC 1.4.3.16). Catalysed by L-aspartate oxidase: nadB.
* Oxaloacetate <=> Pyruvate. Oxaloacetate + 2 Sodium cation <=> Pyruvate + CO2 + 2 Sodium cation (R12212, EC 7.2.4.2). Catalysed by oxaloacetate decarboxylase (Na+ extruding) subunit alpha: oadA (FNC98_04545); oxaloacetate decarboxylase (Na+ extruding) subunit gamma: FNC98_04540; carboxybiotin decarboxylase: FNC98_04550.
* Glyoxylate <=> Glycolate. Glycolate + NAD+ <=> Glyoxylate + NADH + H+ (R00717, EC 1.1.1.29). Catalysed by glycerate dehydrogenase: FNC98_13340.
* 2-Oxoglutarate <=> Succinyl-CoA. 2-Oxoglutarate + CoA + NAD+ <=> Succinyl-CoA + CO2 + NADH + H+ (R08549, EC 1.2.1.105). Catalysed by 2-oxoglutarate dehydrogenase E1 component: FNC98_09265; dihydrolipoyl dehydrogenase: lpdA; 2-oxoglutarate dehydrogenase E2 component (dihydrolipoamide succinyltransferase): odhB.
* 2-Methylprop-2-enoyl-CoA <=> (S)-3-Hydroxyisobutyryl-CoA. 2-Methylprop-2-enoyl-CoA + H2O <=> (S)-3-Hydroxyisobutyryl-CoA (R04224, EC 4.2.1.17). Catalysed by 3-hydroxyacyl-CoA dehydrogenase / enoyl-CoA hydratase / 3-hydroxybutyryl-CoA epimerase: fadJ; 3-hydroxyacyl-CoA dehydrogenase / enoyl-CoA hydratase / 3-hydroxybutyryl-CoA epimerase / enoyl-CoA isomerase: fadB.
* (S)-3-Hydroxyisobutyrate <=> (S)-Methylmalonate semialdehyde. (S)-3-Hydroxyisobutyrate + NAD+ <=> (S)-Methylmalonate semialdehyde + NADH + H+ (R05066, EC 1.1.1.31). Catalysed by 3-hydroxyisobutyrate dehydrogenase: mmsB (FNC98_05270).
* (S)-Methylmalonate semialdehyde <=> Propanoyl-CoA. (S)-Methylmalonate semialdehyde + CoA + NAD+ <=> Propanoyl-CoA + CO2 + NADH + H+ (R00935, EC 1.2.1.27). Catalysed by malonate-semialdehyde dehydrogenase (acetylating) / methylmalonate-semialdehyde dehydrogenase: FNC98_01120, FNC98_04035.
* (S)-Methylmalonate semialdehyde <=> Methylmalonate. (S)-Methylmalonate semialdehyde + NAD+ + H2O <=> Methylmalonate + NADH + H+ (R03869, EC 1.2.1.3). Catalysed by aldehyde dehydrogenase (NAD+): FNC98_11105.
* (S)-Methylmalonate semialdehyde <=> L-3-Aminoisobutanoate. L-Alanine + (S)-Methylmalonate semialdehyde <=> Pyruvate + L-3-Aminoisobutanoate (R04187, EC 2.6.1.18). Catalysed by beta-alanine--pyruvate transaminase: FNC98_01115.
* (S)-Methylmalonate semialdehyde <=> L-3-Aminoisobutanoate. L-3-Aminoisobutanoate + 2-Oxoglutarate <=> (S)-Methylmalonate semialdehyde + L-Glutamate (R04188, EC 2.6.1.22). Catalysed by 4-aminobutyrate aminotransferase / (S)-3-amino-2-methylpropionate transaminase / 5-aminovalerate transaminase: gabT.
* 2-Methylpropanoyl-CoA <=> [Dihydrolipoyllysine-residue (2-methylpropanoyl)transferase] S-(2-methylpropanoyl)dihydrolipoyllysine. 2-Methylpropanoyl-CoA + Enzyme N6-(dihydrolipoyl)lysine <=> CoA + [Dihydrolipoyllysine-residue (2-methylpropanoyl)transferase] S-(2-methylpropanoyl)dihydrolipoyllysine (R02662, EC 2.3.1.168). Catalysed by 2-oxoisovalerate dehydrogenase E2 component (dihydrolipoyl transacylase): FNC98_06925.
* (9Z,12Z,15Z)-Octadecatrienoic acid <=> Phosphatidylcholine. Phosphatidylcholine + H2O <=> 1-Acyl-sn-glycero-3-phosphocholine + (9Z,12Z,15Z)-Octadecatrienoic acid (R07859, EC 3.1.1.4). Catalysed by phospholipase A1/A2: FNC98_00270.
* (9Z,12Z,15Z)-Octadecatrienoic acid <=> Phosphatidylcholine. Phosphatidylcholine + H2O <=> 2-Acyl-sn-glycero-3-phosphocholine + (9Z,12Z,15Z)-Octadecatrienoic acid (R07860, EC 3.1.1.32). Catalysed by phospholipase A1/A2: FNC98_00270.
* Phenylpyruvate <=> 2-Hydroxyphenylacetate. Phenylpyruvate + Oxygen <=> 2-Hydroxyphenylacetate + CO2 (R01372, EC 1.13.11.27). Catalysed by 4-hydroxyphenylpyruvate dioxygenase: hppD.
* D-Phenylalanine <=> Phenylpyruvate. D-Phenylalanine + 2-Oxoglutarate <=> Phenylpyruvate + D-Glutamate (R01582, EC 2.6.1.21). Catalysed by D-alanine transaminase: FNC98_05425, FNC98_10710.
* L-Phenylalanine <=> 2-Phenylacetamide. L-Phenylalanine + Oxygen <=> 2-Phenylacetamide + CO2 (R00698, EC 1.11.1.21). Catalysed by catalase-peroxidase: katG (FNC98_05215), katG (FNC98_13240).
* L-Phenylalanine <=> L-Tyrosine. Tetrahydrobiopterin + L-Phenylalanine + Oxygen <=> Dihydrobiopterin + L-Tyrosine + H2O (R01795, EC 1.14.16.1). Catalysed by phenylalanine-4-hydroxylase: FNC98_04215.
* Mandelonitrile <=> Prunasin. Prunasin + H2O <=> Mandelonitrile + D-Glucose (R02558, EC 3.2.1.21). Catalysed by beta-glucosidase: FNC98_01840, FNC98_03290; beta-glucosidase: FNC98_03280.
* Prunasin <=> Amygdalin. Prunasin + D-Glucose <=> Amygdalin + H2O (R02985, EC 3.2.1.21). Catalysed by beta-glucosidase: FNC98_01840, FNC98_03290; beta-glucosidase: FNC98_03280.
* Quercetin <=> Isoquercitrin. Isoquercitrin + H2O <=> Quercetin + beta-D-Glucose (R13065, EC 3.2.1.21). Catalysed by beta-glucosidase: FNC98_01840, FNC98_03290; beta-glucosidase: FNC98_03280.
* 4-Coumaryl alcohol <=> p-Hydroxyphenyl lignin (R04007, EC 1.11.1.21). Catalysed by catalase-peroxidase: katG.
* Coniferyl alcohol <=> Guaiacyl lignin (R02596, EC 1.11.1.21). Catalysed by catalase-peroxidase: katG.
* Sinapyl alcohol <=> Syringyl lignin (R03919, EC 1.11.1.21). Catalysed by catalase-peroxidase: katG.
* Itaconate <=> Itaconyl-CoA. ATP + Itaconate + CoA <=> ADP + Orthophosphate + Itaconyl-CoA (R02404, EC 6.2.1.5). Catalysed by succinyl-CoA synthetase alpha subunit: sucD; succinyl-CoA synthetase beta subunit: sucC.
* Glycerone phosphate <=> Methylglyoxal. Glycerone phosphate <=> Methylglyoxal + Orthophosphate (R01016, EC 4.2.3.3). Catalysed by methylglyoxal synthase: FNC98_06500.
* GTP <=> GMP. GTP + H2O <=> GMP + Diphosphate (R00426, EC 3.6.1.9). Catalysed by nucleoside triphosphate diphosphatase: mazG.
* GTP <=> Guanosine 3'-diphosphate 5'-triphosphate. ATP + GTP <=> AMP + Guanosine 3'-diphosphate 5'-triphosphate (R00429, EC 2.7.6.5). Catalysed by GTP pyrophosphokinase: relA (FNC98_12045); GTP diphosphokinase / guanosine-3',5'-bis(diphosphate) 3'-diphosphatase: spoT (FNC98_16105).
* Guanosine 3'-diphosphate 5'-triphosphate <=> Guanosine 3',5'-bis(diphosphate). Guanosine 3'-diphosphate 5'-triphosphate + H2O <=> Guanosine 3',5'-bis(diphosphate) + Orthophosphate (R03409, EC 3.6.1.11, 3.6.1.40). Catalysed by exopolyphosphatase / guanosine-5'-triphosphate,3'-diphosphate pyrophosphatase: FNC98_16020.
* Guanosine 3',5'-bis(diphosphate) <=> GDP. Guanosine 3',5'-bis(diphosphate) + H2O <=> GDP + Diphosphate (R00336, EC 3.1.7.2). Catalysed by GTP diphosphokinase / guanosine-3',5'-bis(diphosphate) 3'-diphosphatase: spoT.
* GDP <=> GTP. GTP + Pyruvate <=> GDP + Phosphoenolpyruvate (R00430, EC 2.7.1.40). Catalysed by pyruvate kinase: pyk.
* Guanine <=> GMP. GMP + Diphosphate <=> Guanine + 5-Phospho-alpha-D-ribose 1-diphosphate (R01229, EC 2.4.2.22). Catalysed by xanthine phosphoribosyltransferase: FNC98_10215.
* Xanthine <=> Xanthosine 5'-phosphate. Xanthosine 5'-phosphate + Diphosphate <=> Xanthine + 5-Phospho-alpha-D-ribose 1-diphosphate (R02142, EC 2.4.2.22). Catalysed by xanthine phosphoribosyltransferase: FNC98_10215.
* Xanthosine 5'-phosphate <=> Xanthosine. Xanthosine 5'-phosphate + H2O <=> Xanthosine + Orthophosphate (R02719, EC 3.1.3.5). Catalysed by 5'/3'-nucleotidase: surE.
* Xanthosine <=> Xanthine. Xanthosine + Orthophosphate <=> Xanthine + alpha-D-Ribose 1-phosphate (R02297, EC 2.4.2.1). Catalysed by purine-nucleoside phosphorylase: deoD.
* dGTP <=> dGMP. dGTP + H2O <=> dGMP + Diphosphate (R01855, EC 3.6.1.-). Catalysed by XTP/dITP diphosphohydrolase: FNC98_03060.
* dGTP <=> Deoxyguanosine. dGTP + H2O <=> Deoxyguanosine + Triphosphate (R01856, EC 3.1.5.1). Catalysed by dGTPase: FNC98_06005.
* Deoxyguanosine <=> dGMP. dGMP + H2O <=> Deoxyguanosine + Orthophosphate (R01968, EC 3.1.3.5). Catalysed by 5'/3'-nucleotidase: surE.
* Deoxyguanosine <=> Guanine. Deoxyguanosine + Orthophosphate <=> Guanine + 2-Deoxy-D-ribose 1-phosphate (R01969, EC 2.4.2.1). Catalysed by purine-nucleoside phosphorylase: deoD.
* Dihydrofolate <=> Folate. Dihydrofolate + NAD+ <=> Folate + NADH + H+ (R02235, EC 1.5.1.3). Catalysed by dihydrofolate reductase: folA.
* Folate <=> Tetrahydrofolate. Tetrahydrofolate + 2 NAD+ <=> Folate + 2 NADH + 2 H+ (R00937, EC 1.5.1.3). Catalysed by dihydrofolate reductase: folA.
* Tetrahydrofolate <=> 10-Formyltetrahydrofolate. 10-Formyltetrahydrofolate + H2O <=> Formate + Tetrahydrofolate (R00944, EC 3.5.1.10). Catalysed by formyltetrahydrofolate deformylase: purU (FNC98_08935).
* Folinic acid <=> 5,10-Methenyltetrahydrofolate. ATP + Folinic acid + H+ <=> ADP + Orthophosphate + 5,10-Methenyltetrahydrofolate (R02301, EC 6.3.3.2). Catalysed by 5-formyltetrahydrofolate cyclo-ligase: FNC98_03165.
* Tetrahydrofolate <=> 10-Formyltetrahydrofolate. L-Methionyl-tRNA + 10-Formyltetrahydrofolate <=> Tetrahydrofolate + N-Formylmethionyl-tRNA (R03940, EC 2.1.2.9). Catalysed by methionyl-tRNA formyltransferase: FNC98_00070, FNC98_10360.
* Tetrahydrofolate <=> 5,10-Methenyltetrahydrofolate. 5'-Phosphoribosylglycinamide + 5,10-Methenyltetrahydrofolate + H2O <=> 5'-Phosphoribosyl-N-formylglycinamide + Tetrahydrofolate (R04326, EC 2.1.2.2). Catalysed by phosphoribosylglycinamide formyltransferase 1: purN.
* Folate <=> Tetrahydrofolate. Tetrahydrofolate + 2 NADP+ <=> Folate + 2 NADPH + 2 H+ (R00940, EC 1.5.1.3). Catalysed by dihydrofolate reductase: folA.
* Dihydrofolate <=> Folate. Dihydrofolate + NADP+ <=> Folate + NADPH + H+ (R02236, EC 1.5.1.3). Catalysed by dihydrofolate reductase: folA.
* Thiosulfate <=> Sulfite. Thiosulfate + Cyanide ion <=> Sulfite + Thiocyanate (R01931, EC 2.8.1.1). Catalysed by thiosulfate sulfurtransferase: glpE (FNC98_15125); thiosulfate sulfurtransferase: FNC98_05345.
* P1,P4-Bis(5'-adenosyl)tetraphosphate <=> ADP. P1,P4-Bis(5'-adenosyl)tetraphosphate + H2O <=> 2 ADP (R00125, EC 3.6.1.41). Catalysed by bis(5'-nucleosyl)-tetraphosphatase (symmetrical): FNC98_13275.
* AMP <=> Adenine. AMP + H2O <=> Adenine + D-Ribose 5-phosphate (R00182, EC 3.2.2.4). Catalysed by pyrimidine/purine-5'-nucleotide nucleosidase: FNC98_10405.
* Adenosine <=> Adenine. Adenosine + Orthophosphate <=> Adenine + alpha-D-Ribose 1-phosphate (R01561, EC 2.4.2.1). Catalysed by purine-nucleoside phosphorylase: deoD; purine-nucleoside/S-methyl-5'-thioadenosine phosphorylase / adenosine deaminase: pgeF.
* AMP <=> Adenine. AMP + Diphosphate <=> Adenine + 5-Phospho-alpha-D-ribose 1-diphosphate (R00190, EC 2.4.2.7). Catalysed by adenine phosphoribosyltransferase: FNC98_10300.
* ATP <=> AMP. ATP + H2O <=> AMP + Diphosphate (R00087, EC 3.6.1.9). Catalysed by nucleoside triphosphate diphosphatase: mazG.
* 3',5'-Cyclic AMP <=> AMP. 3',5'-Cyclic AMP + H2O <=> AMP (R00191, EC 3.1.4.53). Catalysed by 3',5'-cyclic-AMP phosphodiesterase: FNC98_13455.
* dATP <=> dADP. dATP + Pyruvate <=> dADP + Phosphoenolpyruvate (R01138, EC 2.7.1.40). Catalysed by pyruvate kinase: pyk.
* dADP <=> dAMP. ATP + dAMP <=> ADP + dADP (R01547, EC 2.7.4.3). Catalysed by adenylate kinase: FNC98_06085.
* dAMP <=> Deoxyadenosine. dAMP + H2O <=> Deoxyadenosine + Orthophosphate (R02088, EC 3.1.3.5). Catalysed by 5'/3'-nucleotidase: surE.
* Deoxyadenosine <=> Deoxyinosine. Deoxyadenosine + H2O <=> Deoxyinosine + Ammonia (R02556, EC 3.5.4.4). Catalysed by adenosine deaminase: FNC98_07770.
* Deoxyadenosine <=> Adenine. Deoxyadenosine + Orthophosphate <=> Adenine + 2-Deoxy-D-ribose 1-phosphate (R02557, EC 2.4.2.1). Catalysed by purine-nucleoside phosphorylase: deoD.
* L-Methionine <=> Methanethiol. L-Methionine + H2O <=> Methanethiol + Ammonia + 2-Oxobutanoate (R00654, EC 4.4.1.11). Catalysed by methionine-gamma-lyase: megL (FNC98_03770).
* L-Methionine <=> L-Methionine S-oxide. L-Methionine + Thioredoxin disulfide + H2O <=> L-Methionine S-oxide + Thioredoxin (R02025, EC 1.8.4.14). Catalysed by L-methionine (R)-S-oxide reductase: FNC98_07285.
* Cob(I)yrinate a,c diamide <=> Adenosyl cobyrinate a,c diamide. Cob(I)yrinate a,c diamide + ATP <=> Adenosyl cobyrinate a,c diamide + Triphosphate (R05220, EC 2.5.1.17). Catalysed by cob(I)alamin adenosyltransferase: FNC98_10645; cob(I)alamin adenosyltransferase: cobO.
* 1-(5'-Phosphoribosyl)-5-amino-4-imidazolecarboxamide <=> 5-Amino-4-imidazolecarboxyamide. 1-(5'-Phosphoribosyl)-5-amino-4-imidazolecarboxamide + Diphosphate <=> 5-Amino-4-imidazolecarboxyamide + 5-Phospho-alpha-D-ribose 1-diphosphate (R04378, EC 2.4.2.7). Catalysed by adenine phosphoribosyltransferase: FNC98_10300.
* Hypoxanthine <=> Deoxyinosine. Deoxyinosine + Orthophosphate <=> Hypoxanthine + 2-Deoxy-D-ribose 1-phosphate (R02748, EC 2.4.2.1). Catalysed by purine-nucleoside phosphorylase: deoD.
* Dimethylallyl diphosphate <=> tRNA containing 6-isopentenyladenosine. Dimethylallyl diphosphate + tRNA adenine <=> Diphosphate + tRNA containing 6-isopentenyladenosine (R01122, EC 2.5.1.75). Catalysed by tRNA dimethylallyltransferase: miaA (FNC98_00955).
* 3-Methyl-2-oxobutanoic acid <=> L-Valine. L-Valine + Pyruvate <=> 3-Methyl-2-oxobutanoic acid + L-Alanine (R01215, EC 2.6.1.66). Catalysed by alanine-synthesizing transaminase: FNC98_05825.
* 3-Methyl-2-oxobutanoic acid <=> L-Valine. L-Valine + H2O + NAD+ <=> 3-Methyl-2-oxobutanoic acid + Ammonia + NADH + H+ (R01434, EC 1.4.1.9). Catalysed by leucine dehydrogenase: FNC98_07865.
* 3-Methyl-2-oxobutanoic acid <=> [Dihydrolipoyllysine-residue (2-methylpropanoyl)transferase] S-(2-methylpropanoyl)dihydrolipoyllysine. 3-Methyl-2-oxobutanoic acid + Enzyme N6-(lipoyl)lysine <=> [Dihydrolipoyllysine-residue (2-methylpropanoyl)transferase] S-(2-methylpropanoyl)dihydrolipoyllysine + CO2 (R01701, EC 1.2.4.4). Catalysed by 2-oxoisovalerate dehydrogenase E1 component subunit alpha: FNC98_06915; 2-oxoisovalerate dehydrogenase E1 component subunit beta: FNC98_06920.
* 2-Oxobutanoate <=> 2-(alpha-Hydroxypropyl)thiamine diphosphate. 2-Oxobutanoate + Thiamin diphosphate <=> 2-(alpha-Hydroxypropyl)thiamine diphosphate + CO2 (R10996, EC 1.2.4.4). Catalysed by 2-oxoisovalerate dehydrogenase E1 component subunit alpha: FNC98_06915; 2-oxoisovalerate dehydrogenase E1 component subunit beta: FNC98_06920.
* 2-(alpha-Hydroxypropyl)thiamine diphosphate <=> Enzyme N6-(S-propyldihydrolipoyl)lysine. 2-(alpha-Hydroxypropyl)thiamine diphosphate + Enzyme N6-(lipoyl)lysine <=> Enzyme N6-(S-propyldihydrolipoyl)lysine + Thiamin diphosphate (R10997, EC 1.2.4.4). Catalysed by 2-oxoisovalerate dehydrogenase E1 component subunit alpha: FNC98_06915; 2-oxoisovalerate dehydrogenase E1 component subunit beta: FNC98_06920.
* (S)-3-Methyl-2-oxopentanoic acid <=> L-Isoleucine. L-Isoleucine + NAD+ + H2O <=> (S)-3-Methyl-2-oxopentanoic acid + Ammonia + NADH + H+ (R02196, EC 1.4.1.9). Catalysed by leucine dehydrogenase: FNC98_07865.
* (S)-3-Methyl-2-oxopentanoic acid <=> [Dihydrolipoyllysine-residue (2-methylpropanoyl)transferase] S-(2-methylbutanoyl)dihydrolipoyllysine. (S)-3-Methyl-2-oxopentanoic acid + Enzyme N6-(lipoyl)lysine <=> [Dihydrolipoyllysine-residue (2-methylpropanoyl)transferase] S-(2-methylbutanoyl)dihydrolipoyllysine + CO2 (R04225, EC 1.2.4.4). Catalysed by 2-oxoisovalerate dehydrogenase E1 component subunit alpha: FNC98_06915; 2-oxoisovalerate dehydrogenase E1 component subunit beta: FNC98_06920.
* (S)-2-Methylbutanoyl-CoA <=> [Dihydrolipoyllysine-residue (2-methylpropanoyl)transferase] S-(2-methylbutanoyl)dihydrolipoyllysine. (S)-2-Methylbutanoyl-CoA + Enzyme N6-(dihydrolipoyl)lysine <=> CoA + [Dihydrolipoyllysine-residue (2-methylpropanoyl)transferase] S-(2-methylbutanoyl)dihydrolipoyllysine (R03174, EC 2.3.1.168). Catalysed by 2-oxoisovalerate dehydrogenase E2 component (dihydrolipoyl transacylase): FNC98_06925.
